AGORA2 Escherichia coli DH1: Arginine and proline metabolism
Organism: Escherichia coli DH1
44 reactions and 64 genes.

1. 1-Pyrroline-4-hydroxy-2-carboxylate aminohydrolase (decyclizing), EC 3.5.4.22
   1-Pyrroline-4-hydroxy-2-carboxylate + H2O + H+ <-> 2,5-Dioxopentanoate + Ammonium  (cytosol)
   Genes: ECDH1ME8569_RS02140

2. 5-deoxyadenosine nuclosidase
   5-Deoxyadenosine + H2O -> 5-deoxyribose + Adenine  (cytosol)

3. Trans-aconitate methyltransferase, EC 2.1.1.144
   trans-Aconitate + S-Adenosyl-L-methionine -> E-3-carboxy-2-pentenedioate 6-methyl ester + S-Adenosyl-L-homocysteine  (cytosol)
   Genes: ECDH1ME8569_RS07805 or WP_001286597.1

4. S-Adenosyl-L-methionine:[myelin-basic-protein]-arginine N-omega methyltransferase
   S-Adenosyl-L-methionine + [Myeline basic protein] L-arginine <-> S-Adenosyl-L-homocysteine + H+ + [Myeline basic protein] N(omega)-methyl-L-arginine  (cytosol)
   Genes: WP_000095994.1

5. acetylornithine transaminase, EC 2.6.1.11
   N(2)-acetyl-L-ornithine + 2-Oxoglutarate <-> 2-acetamido-5-oxopentanoate + L-glutamate  (cytosol)
   Genes: 536056.3.4281_7.peg

6. glutamate 5-kinase, EC 2.7.2.11
   ATP + L-glutamate -> ADP + L-Glutamate 5-phosphate  (cytosol)
   Genes: 536056.3.3559.peg

7. Glutamate-5-semialdehyde dehydrogenase, reversible, EC 1.2.1.41
   L-Glutamate 5-phosphate + H+ + NADPH <-> L-Glutamate 5-semialdehyde + NADP+ + phosphate  (cytosol)
   Genes: ECDH1ME8569_RS01240

8. ornithine transacetylase, EC 2.3.1.35
   N(2)-acetyl-L-ornithine + L-glutamate <-> N-acetyl-L-glutamate(2-) + Ornithine  (cytosol)
   Genes: 536056.3.4282.peg

9. acetylglutamate kinase, EC 2.7.2.8
   N-acetyl-L-glutamate(2-) + ATP -> N-acetyl-L-gamma-glutamyl phosphate(3-) + ADP  (cytosol)
   Genes: (WP_001295507.1 or ECDH1ME8569_RS20385) or (ECDH1ME8569_RS20385 or WP_001295507.1)

10. L-Arginine:glycine amidinotransferase
   4-Aminobutanoate + L-arginine <-> 4-Guanidinobutanoate + Ornithine  (cytosol)
   Genes: ECDH1ME8569_RS20320 or ECDH1ME8569_RS04185 or ECDH1ME8569_RS00045 or ECDH1ME8569_RS12670

11. 4-Guanidinobutanoate amidinohydrolase
   4-Guanidinobutanoate + H2O <-> 4-Aminobutanoate + Urea  (cytosol)
   Genes: ECDH1ME8569_RS01740 or WP_001301240.1

12. Adenosylmethionine Decarboxylase, EC 4.1.1.50
   S-Adenosyl-L-methionine + H+ -> S-Adenosylmethioninamine + CO2  (cytosol)
   Genes: ECDH1ME8569_RS00610

13. allophanate hydrolase, EC 3.5.1.54
   Allophanate + H2O + 3 H+ -> 2 CO2 + 2 Ammonium  (cytosol)
   Genes: WP_000912724.1 or (ECDH1ME8569_RS03585 and ECDH1ME8569_RS03590)

14. amidase, EC 3.5.1.4
   4-Guanidinobutanamide + H2O -> 4-Guanidinobutanoate + Ammonium  (cytosol)
   Genes: ECDH1ME8569_RS01120

15. amidase, EC 3.5.1.4
   H2O + 2-Phenylacetamide -> Ammonium + phenylacetate  (cytosol)
   Genes: ECDH1ME8569_RS01120

16. amidase, EC 3.5.1.4
   Acetamide + H2O -> Acetate + Ammonium  (cytosol)
   Genes: ECDH1ME8569_RS01120

17. amidase, EC 3.5.1.4
   Acrylamide + H2O -> acrylate + Ammonium  (cytosol)
   Genes: ECDH1ME8569_RS01120

18. arginine decarboxylase, EC 4.1.1.19
   L-arginine + H+ -> agmatinium(2+) + CO2  (cytosol)
   Genes: ECDH1ME8569_RS21215 or ECDH1ME8569_RS15085 or (WP_000978651.1 or WP_001300904.1)

19. agmatinase, EC 3.5.3.11
   agmatinium(2+) + H2O -> Putrescine + Urea  (cytosol)
   Genes: WP_000105566.1 or ECDH1ME8569_RS15080

20. Spermidine:putrescine 4-aminobutyltransferase
   Putrescine + Spermidine <-> trimethylenediaminium + Homospermidine  (cytosol)
   Genes: WP_001295694.1 or ECDH1ME8569_RS20275

21. Putrescine:putrescine 4-aminobutyltransferase (ammonia-forming)
   2 Putrescine <-> Homospermidine + Ammonium  (cytosol)
   Genes: ECDH1ME8569_RS20275 or WP_001295694.1

22. Putrescine Transaminase, EC 2.6.1.29
   2-Oxoglutarate + Putrescine -> 4-Aminobutanal + L-glutamate  (cytosol)
   Genes: WP_001301395.1 or ECDH1ME8569_RS15785

23. Arginine racemase
   L-arginine <-> D-arginine  (cytosol)
   Genes: ECDH1ME8569_RS12080 or ECDH1ME8569_RS19785

24. Arginine succinyltransferase, EC 2.3.1.109
   L-arginine + Succinyl-CoA -> CoA + H+ + N2-Succinyl-L-arginine  (cytosol)
   Genes: ECDH1ME8569_RS08990 or WP_000989419.1

25. Succinylarginine dihydrolase, EC 2.6.1.69
   2 H2O + 2 H+ + N2-Succinyl-L-arginine -> CO2 + 2 Ammonium + N2-Succinyl-L-ornithine  (cytosol)
   Genes: ECDH1ME8569_RS08980 or WP_000994973.1

26. Succinylornithine transaminase, EC 2.6.1.81
   2-Oxoglutarate + N2-Succinyl-L-ornithine -> L-glutamate + N2-Succinyl-L-glutamate 5-semialdehyde  (cytosol)
   Genes: ECDH1ME8569_RS08995

27. Succinylglutamic semialdehyde dehydrogenase, EC 1.2.1.71
   H2O + NAD+ + N2-Succinyl-L-glutamate 5-semialdehyde -> 2 H+ + NADH + N2-Succinyl-L-glutamate  (cytosol)
   Genes: ECDH1ME8569_RS08985

28. Succinylglutamate desuccinylase, EC 3.5.1.96
   H2O + N2-Succinyl-L-glutamate -> L-glutamate + Succinate  (cytosol)
   Genes: (WP_000368506.1 or ECDH1ME8569_RS08975) or (WP_000368506.1 or ECDH1ME8569_RS08975)

29. Carbamate kinase
   ATP + CO2 + Ammonium -> ADP + Carbamoyl phosphate + 2 H+  (cytosol)
   Genes: ECDH1ME8569_RS01675 or WP_000661604.1 or ECDH1ME8569_RS02670 or WP_000855379.1

30. N-acetylornithine carbamoyltransferase, EC 2.1.3.9
   N(2)-acetyl-L-ornithine + Carbamoyl phosphate -> N-Acetyl-L-citrulline + phosphate  (cytosol)
   Genes: ECDH1ME8569_RS12675 or WP_000098614.1 or WP_000087280.1 or ECDH1ME8569_RS15070

31. Creatinine iminohydrolase
   creatinine + H2O + H+ <-> N-Methylhydantoin + Ammonium  (cytosol)
   Genes: ECDH1ME8569_RS06530 or WP_001176295.1

32. L-Erythro-4-Hydroxyglutamate:2-Oxoglutarate Aminotransferase, EC 2.6.1.1
   2-Oxoglutarate + erythro-4-hydroxy-L-glutamate(1-) -> 4-hydroxy-2-oxoglutarate(2-) + L-glutamate  (cytosol)
   Genes: WP_000462687.1 or ECDH1ME8569_RS04710

33. 2-dehydro-3-deoxy-phosphogluconate aldolase, EC 4.1.2.14
   4-hydroxy-2-oxoglutarate(2-) <-> glyoxylate + Pyruvate  (cytosol)
   Genes: (ECDH1ME8569_RS09560 and ECDH1ME8569_RS09560) or ECDH1ME8569_RS09560

34. gamma-glutamyl-gamma aminobutyric acid dehydrogenase, EC 1.2.1.-
   gamma-glutamyl-gamma-butyraldehyde + H2O + NADP+ <-> gamma-glutamyl-gamma aminobutyric acid + 2 H+ + NADPH  (cytosol)
   Genes: ECDH1ME8569_RS06660 or (WP_000799956.1 or ECDH1ME8569_RS17600)

35. Gamma-glutamyl-gamma aminobutyric acid dehydrogenase, NAD, EC 1.2.1.-
   gamma-glutamyl-gamma-butyraldehyde + H2O + NAD+ <-> gamma-glutamyl-gamma aminobutyric acid + 2 H+ + NADH  (cytosol)
   Genes: ECDH1ME8569_RS06660 or (ECDH1ME8569_RS17600 or WP_000799956.1)

36. methylthioadenosine nucleosidase, EC 3.2.2.16
   5-Methylthioadenosine + H2O -> 5-Methylthio-D-ribose + Adenine  (cytosol)
   Genes: ECDH1ME8569_RS00810 and ECDH1ME8569_RS00810

37. L-ProlineNADP+ 5-oxidoreductase, EC 1.5.1.2
   NADP+ + L-proline <-> 1-Pyrroline-5-carboxylate + 2 H+ + NADPH  (cytosol)
   Genes: WP_001295331.1 or ECDH1ME8569_RS01995

38. L-ProlineNAD+ 5-Oxidoreductase, EC 1.5.1.2, 1.5.99.8
   NAD+ + L-proline -> 1-Pyrroline-5-carboxylate + 2 H+ + NADH  (cytosol)
   Genes: WP_001295331.1 or ECDH1ME8569_RS01995

39. Proline Dehydrogenase, EC 1.5.-.-, 1.5.99.8
   FAD + L-proline -> 1-Pyrroline-5-carboxylate + FADH2 + H+  (cytosol)
   Genes: ECDH1ME8569_RS05190

40. Proline dehydrogenase (trans-4-Hydroxy-L-proline), EC 1.5.99.8
   trans-4-hydroxy-L-proline + FAD <-> L-1-Pyrroline-3-hydroxy-5-carboxylate + FADH2 + H+  (cytosol)
   Genes: ECDH1ME8569_RS05190

41. Glutathionylspermidine amidase, EC 3.5.1.78
   Glutathionylspermidine + H2O -> Reduced glutathione + Spermidine  (cytosol)
   Genes: ECDH1ME8569_RS15345

42. Glutathionylspermidine synthetase, EC 6.3.1.8
   ATP + Reduced glutathione + Spermidine -> ADP + Glutathionylspermidine + H+ + phosphate  (cytosol)
   Genes: ECDH1ME8569_RS15345

43. Spermidine acetyltransferase, EC 2.3.1.57
   Acetyl-CoA + Spermidine -> N(1)-acetylspermidinium(2+) + CoA + H+  (cytosol)
   Genes: WP_001138581.1 or ECDH1ME8569_RS08135

44. Spermidine acetyltransferase (N8), EC 2.3.1.57, 2.6.1.29
   Acetyl-CoA + Spermidine -> CoA + H+ + N(8)-acetylspermidinium(2+)  (cytosol)
   Genes: WP_001138581.1 or ECDH1ME8569_RS08135